UDP-D-galacturonate biosynthesis I (from UDP-D-glucuronate) in an organism or community that the file does not name
Subsystem of ViNE (diCenzo-GC/ViNE_Reconstruction), a genome-scale metabolic model of an organism or community that the file does not name. It holds 11 reactions and 10 genes.

1. UDP-glucuronate 4-epimerase
   Leave_UDP-GLUCURONATE[C] ⇌ Leave_UDP-D-GALACTURONATE[C]  (C)
   Genes: Leave_MtrunA17Chr3g0121661 or Leave_MtrunA17Chr5g0398811 or Leave_MtrunA17Chr4g0011281

2. UDP-glucuronate 4-epimerase
   Leave_UDP-GLUCURONATE[G] ⇌ Leave_UDP-D-GALACTURONATE[G]  (G)
   Genes: Leave_MtrunA17Chr3g0121661 or Leave_MtrunA17Chr5g0398811 or Leave_MtrunA17Chr4g0011281

3. UDP-glucuronate 4-epimerase
   Root_UDP-GLUCURONATE[C] ⇌ Root_UDP-D-GALACTURONATE[C]  (C)
   Genes: Root_MtrunA17Chr3g0121661 or Root_MtrunA17Chr5g0398811 or Root_MtrunA17Chr4g0011281

4. UDP-glucuronate 4-epimerase
   Root_UDP-GLUCURONATE[G] ⇌ Root_UDP-D-GALACTURONATE[G]  (G)
   Genes: Root_MtrunA17Chr3g0121661 or Root_MtrunA17Chr5g0398811 or Root_MtrunA17Chr4g0011281

5. UDP-glucuronate 4-epimerase
   NoduleI_UDP-GLUCURONATE[C] ⇌ NoduleI_UDP-D-GALACTURONATE[C]  (C)
   Genes: NoduleI_MtrunA17Chr5g0398811

6. UDP-glucuronate 4-epimerase
   NoduleI_UDP-GLUCURONATE[G] ⇌ NoduleI_UDP-D-GALACTURONATE[G]  (G)
   Genes: NoduleI_MtrunA17Chr5g0398811

7. UDP-glucuronate 4-epimerase
   NoduleIId_UDP-GLUCURONATE[C] ⇌ NoduleIId_UDP-D-GALACTURONATE[C]  (C)
   Genes: NoduleIId_MtrunA17Chr5g0398811

8. UDP-glucuronate 4-epimerase
   NoduleIIp_UDP-GLUCURONATE[C] ⇌ NoduleIIp_UDP-D-GALACTURONATE[C]  (C)
   Genes: NoduleIIp_MtrunA17Chr4g0011281

9. UDP-glucuronate 4-epimerase
   NoduleIIp_UDP-GLUCURONATE[G] ⇌ NoduleIIp_UDP-D-GALACTURONATE[G]  (G)
   Genes: NoduleIIp_MtrunA17Chr4g0011281

10. UDP-glucuronate 4-epimerase
   NoduleIZ_UDP-GLUCURONATE[C] ⇌ NoduleIZ_UDP-D-GALACTURONATE[C]  (C)
   Genes: NoduleIZ_MtrunA17Chr4g0011281

11. UDP-glucuronate 4-epimerase
   NoduleIZ_UDP-GLUCURONATE[G] ⇌ NoduleIZ_UDP-D-GALACTURONATE[G]  (G)
   Genes: NoduleIZ_MtrunA17Chr4g0011281

Genes: Leave_MtrunA17Chr3g0121661, Leave_MtrunA17Chr5g0398811, Leave_MtrunA17Chr4g0011281, Root_MtrunA17Chr3g0121661, Root_MtrunA17Chr5g0398811, Root_MtrunA17Chr4g0011281, NoduleI_MtrunA17Chr5g0398811, NoduleIId_MtrunA17Chr5g0398811, NoduleIIp_MtrunA17Chr4g0011281, NoduleIZ_MtrunA17Chr4g0011281